One subsystem of Lactobacillus plantarum strain RI-203 (Tjmoutinho/Lactobacillus), a genome-scale metabolic model of Lactiplantibacillus plantarum: 21 reactions and 28 genes.
The model file names no subsystems; reactions are grouped by the subsystem or pathway that their identifiers have in BiGG, VMH, KEGG or MetaCyc, so a group may be only a fragment of its pathway.

- ATP + L-Aspartate ⇌ ADP + 4-Phospho-L-aspartate in the cytosol. ATP:L-aspartate 4-phosphotransferase (EC 2.7.2.4), encoded by (1590_._623_._peg_._331 or 1590_._623_._peg_._629) or 1590_._623_._peg_._2511.
- NADPH + H+ + 4-Phospho-L-aspartate → NADP + Phosphate + L-Aspartate4-semialdehyde in the cytosol. L-Aspartate-4-semialdehyde:NADP+ oxidoreductase (phosphorylating) (EC 1.2.1.11), encoded by 1590_._623_._peg_._2566 or 1590_._623_._peg_._2566.
- NAD + L-Homoserine ⇌ NADH + H+ + L-Aspartate4-semialdehyde in the cytosol. L-Homoserine:NAD+ oxidoreductase (EC 1.1.1.3), encoded by (1590_._623_._peg_._19 or 1590_._623_._peg_._2594) or (1590_._623_._peg_._19 or 1590_._623_._peg_._2594).
- NADP + L-Homoserine ⇌ NADPH + H+ + L-Aspartate4-semialdehyde in the cytosol. L-Homoserine:NADP+ oxidoreductase (EC 1.1.1.3), encoded by (1590_._623_._peg_._19 or 1590_._623_._peg_._2594) or (1590_._623_._peg_._19 or 1590_._623_._peg_._2594).
- ATP + Glycerate ⇌ ADP + H+ + 3-Phosphoglycerate in the cytosol. ATP:(R)-glycerate 3-phosphotransferase (EC 2.7.1.31), encoded by 1590_._623_._peg_._2086.
- NAD + 3-Phosphoglycerate ⇌ NADH + H+ + 3-Phosphonooxypyruvate in the cytosol. 3-Phospho-D-glycerate:NAD+ 2-oxidoreductase (EC 1.1.1.95), encoded by 1590_._623_._peg_._2313 or 1590_._623_._peg_._3032.
- 2-Oxoglutarate + phosphoserine ⇌ L-Glutamate + 3-Phosphonooxypyruvate in the cytosol. 3-Phosphoserine:2-oxoglutarate aminotransferase (EC 2.6.1.52), encoded by 1590_._623_._peg_._2314.
- NADP + Glycerate ⇌ NADPH + H+ + Hydroxypyruvate in the cytosol. D-Glycerate:NADP+ 2-oxidoreductase (EC 1.1.1.79, 1.1.1.81), encoded by 1590_._623_._peg_._157 or 1590_._623_._peg_._157.
- NAD + Glycerate ⇌ NADH + H+ + Hydroxypyruvate in the cytosol. D-Glycerate:NAD+ 2-oxidoreductase (EC 1.1.1.26, 1.1.1.29, 1.1.1.81), encoded by 1590_._623_._peg_._157 or 1590_._623_._peg_._157 or 1590_._623_._peg_._157.
- ATP + L-Homoserine ⇌ ADP + H+ + O-Phospho-L-homoserine in the cytosol. ATP:L-homoserine O-phosphotransferase (EC 2.7.1.39), encoded by 1590_._623_._peg_._20.
- H2O + O-Phospho-L-homoserine → Phosphate + L-Threonine in the cytosol. O-phospho-L-homoserine phosphate-lyase (adding water;L-threonine-forming) (EC 4.2.3.1, 4.2.99.2), encoded by 1590_._623_._peg_._3059.
- Glycine + L-Arginine ⇌ Ornithine + Glycocyamine in the cytosol. L-Arginine:glycine amidinotransferase (EC 2.1.4.1), encoded by 1590_._623_._peg_._1639.
- NADP + Choline ⇌ NADPH + H+ + Betaine aldehyde in the cytosol. rxn12191 (EC 1.1.1.-, 1.1.1.1), encoded by 1590_._623_._peg_._1375 or 1590_._623_._peg_._1902 or 1590_._623_._peg_._2420 or 1590_._623_._peg_._2906 or 1590_._623_._peg_._746.
- NAD + Choline ⇌ NADH + H+ + Betaine aldehyde in the cytosol. choline dehydrogenase (EC 1.1.1.1), encoded by 1590_._623_._peg_._1375 or 1590_._623_._peg_._1902 or 1590_._623_._peg_._2420 or 1590_._623_._peg_._2906 or 1590_._623_._peg_._746.
- H2O + Cystathionine → NH3 + L-Cysteine + 2-Oxobutyrate in the cytosol. L-cystathionine cysteine-lyase (deaminating; 2-oxobutanoate-forming) (EC 4.4.1.1), encoded by 1590_._623_._peg_._2353.
- L-Serine + H+ + H2S ⇌ H2O + L-Cysteine in the cytosol. L-serine hydro-lyase (adding hydrogen sulfide, L-cysteine-forming) (EC 4.2.1.22), encoded by 1590_._623_._peg_._2354.
- D-Serine → NH3 + Pyruvate in the cytosol. D-serine ammonia-lyase (EC 4.3.1.18), encoded by 1590_._623_._peg_._3044.
- L-Serine → NH3 + Pyruvate in the cytosol. L-serine ammonia-lyase (EC 4.2.1.13, 4.3.1.17, 4.3.1.19), encoded by 1590_._623_._peg_._2484 and 1590_._623_._peg_._2485.
- H2O + Glycine + 5-10-Methylenetetrahydrofolate ⇌ L-Serine + Tetrahydrofolate in the cytosol. 5,10-Methylenetetrahydrofolate:glycine hydroxymethyltransferase (EC 2.1.2.1), encoded by 1590_._623_._peg_._565.
- L-Serine + Indoleglycerol phosphate → H2O + L-Tryptophan + Glyceraldehyde3-phosphate in the cytosol. L-serine hydro-lyase [adding 1-C-(indol-3-yl)glycerol 3-phosphate; L-tryptophan and glyceraldehyde-3-phosphate-forming] (EC 4.2.1.20), encoded by 1590_._623_._peg_._1381 and 1590_._623_._peg_._1382.
- Tetrahydrofolate + S-Aminomethyldihydrolipoylprotein → NH3 + 5-10-Methylenetetrahydrofolate + Dihydrolipolprotein in the cytosol. S-aminomethyldihydrolipoylprotein:(6S)-tetrahydrofolate aminomethyltransferase (ammonia-forming) (EC 2.1.2.10), encoded by 1590_._623_._peg_._3093.

Genes: 1590_._623_._peg_._2484, 1590_._623_._peg_._2485, 1590_._623_._peg_._331, 1590_._623_._peg_._629, 1590_._623_._peg_._2511, 1590_._623_._peg_._2086, 1590_._623_._peg_._565, 1590_._623_._peg_._19, 1590_._623_._peg_._2594, 1590_._623_._peg_._2566, 1590_._623_._peg_._157, 1590_._623_._peg_._20, 1590_._623_._peg_._1639, 1590_._623_._peg_._1375, 1590_._623_._peg_._1902, 1590_._623_._peg_._2420, 1590_._623_._peg_._2906, 1590_._623_._peg_._746, 1590_._623_._peg_._3059, 1590_._623_._peg_._2354, 1590_._623_._peg_._2313, 1590_._623_._peg_._3032, 1590_._623_._peg_._3093, 1590_._623_._peg_._2353, 1590_._623_._peg_._3044, 1590_._623_._peg_._1381, 1590_._623_._peg_._1382, 1590_._623_._peg_._2314

Subsystem: Glycine, serine and threonine metabolism